adenosine deoxyribonucleotides de novo biosynthesis in an organism or community that the file does not name
Subsystem of BP (cumbof/muODE), a genome-scale metabolic model of an organism or community that the file does not name. It holds 17 reactions and 2 genes.

1. ATP:2'-deoxy-5-hydroxymethylcytidine-5'-diphosphate phosphotransferase, EC 2.7.4.6
   ATP + 2'-Deoxy-5-hydroxymethylcytidine-5'-diphosphate ⇌ ADP + 2'-Deoxy-5-hydroxymethylcytidine-5'-triphosphate  (cytosol)

2. ATP:UDP phosphotransferase, EC 2.7.4.6
   ATP + UDP ⇌ ADP + UTP  (cytosol)

3. ATP:GDP phosphotransferase, EC 2.7.4.6
   ATP + GDP ⇌ ADP + GTP  (cytosol)

4. ATP:nucleoside-diphosphate phosphotransferase, EC 2.7.4.6
   ATP + NDP ⇌ ADP + NTP  (cytosol)

5. ATP:CDP phosphotransferase, EC 2.7.4.6
   ATP + CDP ⇌ ADP + CTP  (cytosol)

6. ATP:IDP phosphotransferase, EC 2.7.4.6
   ATP + IDP ⇌ ADP + ITP  (cytosol)

7. ATP:dTDP phosphotransferase, EC 2.7.4.6
   ATP + dTDP ⇌ ADP + TTP  (cytosol)

8. ATP:dIDP phosphotransferase, EC 2.7.4.6
   ATP + dIDP ⇌ ADP + dITP  (cytosol)

9. ATP:dADP phosphotransferase, EC 2.7.4.6
   ATP + dADP ⇌ ADP + dATP  (cytosol)

10. ATP:dGDP phosphotransferase, EC 2.7.4.6
   ATP + dGDP ⇌ ADP + dGTP  (cytosol)

11. ATP:dCDP phosphotransferase, EC 2.7.4.6
   ATP + dCDP ⇌ ADP + dCTP  (cytosol)

12. ATP:dUDP phosphotransferase, EC 2.7.4.6
   ATP + dUDP ⇌ ADP + dUTP  (cytosol)

13. 2'-Deoxyadenosine 5'-diphosphate:oxidized-thioredoxin 2'-oxidoreductase, EC 1.17.4.1
   ADP + trdrd → H2O + dADP + trdox  (cytosol)
   Genes: ABXX02000003_1_149 and ABXX02000003_1_151

14. 2'-Deoxyribonucleoside diphosphate:oxidized-thioredoxin 2'-oxidoreductase, EC 1.17.4.1
   H2O + trdox + 2'-Deoxyribonucleoside diphosphate ⇌ trdrd + Ribonucleoside diphosphate  (cytosol)
   Genes: ABXX02000003_1_149 and ABXX02000003_1_151

15. 2'-Deoxyguanosine 5'-diphosphate:oxidized-thioredoxin 2'-oxidoreductase, EC 1.17.4.1
   GDP + trdrd → H2O + dGDP + trdox  (cytosol)
   Genes: ABXX02000003_1_149 and ABXX02000003_1_151

16. 2'-Deoxyuridine 5'-diphosphate:oxidized-thioredoxin 2'-oxidoreductase, EC 1.17.4.1
   UDP + trdrd → H2O + dUDP + trdox  (cytosol)
   Genes: ABXX02000003_1_149 and ABXX02000003_1_151

17. 2'-Deoxycytidine diphosphate:oxidized-thioredoxin 2'-oxidoreductase, EC 1.17.4.1
   CDP + trdrd → H2O + dCDP + trdox  (cytosol)
   Genes: ABXX02000003_1_149 and ABXX02000003_1_151